Organism: Saccharomyces cerevisiae S288C
Source: YMDB

## Proteins
Probable 1-acyl-sn-glycerol-3-phosphate acyltransferase (SLC1, YDL052C, P33333); Glycerol-3-phosphate O-acyltransferase 1 (GPT1, YBL011W, P32784); Glycerol-3-phosphate O-acyltransferase 2 (GPT2, YKR067W, P36148); Lysophospholipid acyltransferase (ALE1, YOR175C, Q08548); CDP-diacylglycerol--glycerol-3-phosphate 3-phosphatidyltransferase (PGS1, YCL004W, P25578); Phosphatidate cytidylyltransferase (CDS1, YBR029C, P38221); Cardiolipin synthase (CRD1, YDL142C, Q07560); Lipase 5 (TGL5, YOR081C, Q12043); Lipase 4 (TGL4, YKR089C, P36165); Phosphatidylglycerophosphatase GEP4, mitochondrial (GEP4, YHR100C, P38812); Taz1p (N1NWI7); Cld1p (N1P9W4); Mitochondrial distribution and morphology protein 35 (MDM35, YKL053C-A, O60200); Mitochondrial distribution and morphology protein 10 (MDM10, YAL010C, P18409); Maintenance of mitochondrial morphology protein 1 (MMM1, YLL006W, P41800); Mitochondrial distribution and morphology protein 34 (MDM34, YGL219C, P53083); Phosphatidate cytidylyltransferase, mitochondrial (TAM41, YGR046W, P53230); Protein UPS1, mitochondrial (UPS1, YLR193C, Q05776); Lysophosphatidic acid:oleoyl-CoA acyltransferase 1 (LOA1, YPR139C, Q06508); Mitochondrial distribution and morphology protein 12 (MDM12, YOL009C, Q92328)

## Metabolites
Coenzyme A; Glycerol 3-phosphate; Pyrophosphate; LPA(16:0/0:0); Cytidine triphosphate; Palmityl-CoA; Dihydroxyacetone phosphate; Cytidine monophosphate; NADPH; NADP; hexadec-2-enoyl-CoA; palmitoyl-CoA; hydron; water; phosphate; PA(14:1(9Z)/16:0); PA(16:0/16:1(9Z)); CL(14:1(9Z)/16:0/18:0/18:1(9Z)); 1-MLCL(0:0/16:0/16:0/16:0); 2-MLCL(16:0/16:0/16:0/0:0); CDP-DG(14:1(9Z)/16:0); CDP-DG(18:0/18:1(9Z)); PGP(14:1(9Z)/16:0); PG(14:1(9Z)/16:0); Glycerone phosphate

## Reactions of these enzymes among the pathway's metabolites
1. PA(14:1(9Z)/16:0) + Hydrogen Ion + Cytidine triphosphate => Pyrophosphate + CDP-DG(14:1(9Z)/16:0); enzyme: Phosphatidate cytidylyltransferase (CDS1), Phosphatidate cytidylyltransferase, mitochondrial (TAM41)
2. CDP-DG(14:1(9Z)/16:0) + Glycerol 3-phosphate => PGP(14:1(9Z)/16:0) + Hydrogen Ion + Cytidine monophosphate; enzyme: CDP-diacylglycerol--glycerol-3-phosphate 3-phosphatidyltransferase (PGS1)
3. PGP(14:1(9Z)/16:0) + Water => Phosphate + PG(14:1(9Z)/16:0); enzyme: Phosphatidylglycerophosphatase GEP4, mitochondrial (GEP4)
4. PG(14:1(9Z)/16:0) + CDP-DG(18:0/18:1(9Z)) => Cytidine monophosphate + Hydrogen Ion + CL(14:1(9Z)/16:0/18:0/18:1(9Z)); enzyme: Cardiolipin synthase (CRD1)
5. CL(14:1(9Z)/16:0/18:0/18:1(9Z)) => 1-MLCL(0:0/16:0/16:0/16:0); enzyme: Cld1p (N1P9W4)
6. 2-MLCL(16:0/16:0/16:0/0:0) => CL(14:1(9Z)/16:0/18:0/18:1(9Z)); enzyme: Taz1p (N1NWI7)

Pathway: Cardiolipin Biosynthesis CL(14:1(9Z)/16:0/18:0/18:1(9Z)) (PW011043)